AGORA 1.03 Bacteroides sp. 4_1_36: Starch and sucrose metabolism
Organism: Bacteroides sp. 4_1_36
17 reactions and 35 genes.

1. Amylomaltase (maltotriose) (AMALT1), EC 2.4.1.25
   Maltose + maltotriose => D-glucose + Maltotetraose  (cytosol)
   Genes: 457393.3.peg.2021

2. beta-glucosidase (methyl-alpha-D-glucoside) (MADGBG)
   H2O + alpha-Methyl-D-glucoside <=> D-glucose + methanol  (cytosol)
   Genes: 457393.3.peg.1001 or 457393.3.peg.147 or (457393.3.peg.1686 and 457393.3.peg.33 and 457393.3.peg.34) or (457393.3.peg.2144 and 457393.3.peg.2679 and 457393.3.peg.2680) or 457393.3.peg.218 or 457393.3.peg.2204 or 457393.3.peg.3085 or (457393.3.peg.3267 and 457393.3.peg.3268) or 457393.3.peg.3333 or 457393.3.peg.38

3. beta-glucosidase (MBDGBG)
   H2O + beta-Methylglucoside <=> D-glucose + methanol  (cytosol)
   Genes: 457393.3.peg.1001 or 457393.3.peg.147 or (457393.3.peg.1686 and 457393.3.peg.33 and 457393.3.peg.34) or (457393.3.peg.2144 and 457393.3.peg.2679 and 457393.3.peg.2680) or 457393.3.peg.218 or 457393.3.peg.2204 or 457393.3.peg.3085 or (457393.3.peg.3267 and 457393.3.peg.3268) or 457393.3.peg.3333 or 457393.3.peg.38

4. Maltose phosphorylase (MLTP4)
   Maltose + phosphate <=> beta D-Glucose 1-phosphate + D-glucose  (cytosol)
   Genes: 457393.3.peg.1818

5. alpha,alpha-Trehalose:orthophosphate beta-D-glucosyltransferase (TREGLUDR2)
   phosphate + Trehalose <=> beta D-Glucose 1-phosphate + D-glucose  (cytosol)
   Genes: 457393.3.peg.1818

6. Amylomaltase (maltotetraose) (AMALT2), EC 2.4.1.25
   Maltose + Maltotetraose => D-glucose + maltopentaose  (cytosol)
   Genes: 457393.3.peg.2021

7. Amylomaltase (maltopentaose) (AMALT3), EC 2.4.1.25
   Maltose + maltopentaose => D-glucose + Maltohexaose  (cytosol)
   Genes: 457393.3.peg.2021

8. Amylomaltase (maltohexaose) (AMALT4), EC 2.4.1.25
   Maltose + Maltohexaose => D-glucose + maltoheptaose  (cytosol)
   Genes: 457393.3.peg.2021

9. 1,4-beta-D-Glucan glucohydrolase (BGLA), EC 3.2.1.21, 3.2.1.74
   cellobiose + H2O => 2 D-glucose  (cytosol)
   Genes: 457393.3.peg.1001 or 457393.3.peg.147 or (457393.3.peg.1686 and 457393.3.peg.33 and 457393.3.peg.34) or (457393.3.peg.2144 and 457393.3.peg.2679 and 457393.3.peg.2680) or 457393.3.peg.218 or 457393.3.peg.2204 or 457393.3.peg.3085 or (457393.3.peg.3267 and 457393.3.peg.3268) or 457393.3.peg.3333 or 457393.3.peg.38

10. 1,4-beta-D-Glucan glucohydrolase, reversible (BGLAr)
   cellobiose + H2O <=> 2 beta D-glucose  (cytosol)
   Genes: 457393.3.peg.1001 or 457393.3.peg.147 or (457393.3.peg.1686 and 457393.3.peg.33 and 457393.3.peg.34) or (457393.3.peg.2144 and 457393.3.peg.2679 and 457393.3.peg.2680) or 457393.3.peg.218 or 457393.3.peg.2204 or 457393.3.peg.3085 or (457393.3.peg.3267 and 457393.3.peg.3268) or 457393.3.peg.3333 or 457393.3.peg.38 or 457393.3.peg.642 or 457393.3.peg.654 or (457393.3.peg.752 and 457393.3.peg.754) or 457393.3.peg.758

11. beta-fructofuranosidase (FFSD), EC 3.2.1.26
   H2O + Sucrose 6-phosphate => D-Fructose + D-Glucose 6-phosphate  (cytosol)
   Genes: 457393.3.peg.1860 and 457393.3.peg.1862 and 457393.3.peg.1863

12. alpha,alpha-trehalose-phosphate synthase (UDP-forming) (TRE6PS), EC 2.4.1.15
   D-Glucose 6-phosphate + UDPglucose => H+ + alpha,alpha-Trehalose 6-phosphate + UDP  (cytosol)
   Genes: 457393.3.peg.2474

13. trehalose-phosphatase (TRE6PP), EC 3.1.3.12
   H2O + alpha,alpha-Trehalose 6-phosphate => phosphate + Trehalose  (cytosol)
   Genes: 457393.3.peg.2474

14. Alpha, Alpha-Trehalase (TREH), EC 3.2.1.28
   H2O + Trehalose => 2 D-glucose  (cytosol)
   Genes: 457393.3.peg.2098

15. Glycogen phosphorylase (GLCP3)
   Glycogen + H+ + phosphate <=> D-Glucose 1-phosphate + glycogen(n-1)  (cytosol)
   Genes: 457393.3.peg.2236

16. Alpha-Glucosidase (MALT), EC 3.2.1.20
   H2O + Maltose => 2 D-glucose  (cytosol)
   Genes: 457393.3.peg.2140 or 457393.3.peg.242 or 457393.3.peg.283 or 457393.3.peg.774 or 457393.3.peg.898

17. maltose O-acetyltransferase (MALTATr), EC 2.3.1.79
   Acetyl-CoA + Maltose <=> Acetyl-maltose + CoA  (cytosol)
   Genes: 457393.3.peg.1438 or 457393.3.peg.1949

Genes: 457393.3.peg.2021, 457393.3.peg.1001, 457393.3.peg.147, 457393.3.peg.1686, 457393.3.peg.33, 457393.3.peg.34, 457393.3.peg.2144, 457393.3.peg.2679, 457393.3.peg.2680, 457393.3.peg.218, 457393.3.peg.2204, 457393.3.peg.3085, 457393.3.peg.3267, 457393.3.peg.3268, 457393.3.peg.3333, 457393.3.peg.38, 457393.3.peg.642, 457393.3.peg.654, 457393.3.peg.752, 457393.3.peg.754, 457393.3.peg.758, 457393.3.peg.1860, 457393.3.peg.1862, 457393.3.peg.1863, 457393.3.peg.2236, 457393.3.peg.2140, 457393.3.peg.242, 457393.3.peg.283, 457393.3.peg.774, 457393.3.peg.898, 457393.3.peg.1438, 457393.3.peg.1949, 457393.3.peg.1818, 457393.3.peg.2474, 457393.3.peg.2098